isorenieratene biosynthesis I (actinobacteria) in Brevibacterium linens
Subsystem of Brevibacterium_linens_Metacyc (JunGeng/Microbiota-D3), a genome-scale metabolic model of Brevibacterium linens. It holds 4 reactions and 3 genes.

1. lycopene beta- cyclase;lycopene beta-monocyclase;lycopene beta-cyclase;lycopen beta-monocyclase;lycopene beta cyclase, EC 5.5.1.19
   all-trans-lycopene -> gamma-carotene  (system)
   Genes: WP_062862296.1 or WP_156483924.1
   Evidence: PMID 8344419, 7919981, 7550379, 8624411, 11943208, 17606904

2. gamma-carotene beta-cyclase;lycopene beta cyclase;gamma-carotene beta- cyclase, EC 5.5.1.19
   gamma-carotene -> beta-carotene  (system)
   Genes: WP_062862296.1 or WP_156483924.1
   Evidence: PMID 8344419, 7919981, 7550379, 8624411, 11943208, 17606904

3. beta-carotene desaturase, EC 1.3.99.39
   2 an oxidized electron carrier + beta-carotene -> beta-isorenieratene + 2 A(H2)  (system)
   Genes: WP_062862297.1

4. isorenieratene synthase;beta-isorenieratene desaturase, EC 1.3.99.39
   2 an oxidized electron carrier + beta-isorenieratene -> isorenieratene + 2 A(H2)  (system)
   Genes: WP_062862297.1